Anaplerotic Reactions in Limosilactobacillus reuteri
Subsystem of Lreu_ca_gp_0531 (Lactobacillus_reuteri_MM41A_GEM), a genome-scale metabolic model of Limosilactobacillus reuteri. It holds 3 reactions and 4 genes.
The model file names no subsystems; reactions are grouped by the subsystem or pathway that their identifiers have in BiGG, VMH, KEGG or MetaCyc, so a group may be only a fragment of its pathway.

- L-Malate + Nicotinamide adenine dinucleotide → CO2 + Nicotinamide adenine dinucleotide - reduced + Pyruvate in the cytosol. Malic enzyme (NAD) (EC 1.1.1.38, 1.1.1.39), encoded by G_MBLCLPDI_01690.
- H2O + Diphosphate → H+ + 2 Phosphate in the cytosol. Inorganic diphosphatase (EC 3.6.1.1), encoded by G_MBLCLPDI_00222 or G_MBLCLPDI_00367 or G_MBLCLPDI_00873.
- H2O + Inorganic triphosphate → H+ + Phosphate + Diphosphate in the cytosol. Inorganic triphosphatase (EC 3.6.1.25), encoded by G_MBLCLPDI_00222 or G_MBLCLPDI_00367.

Genes: G_MBLCLPDI_01690, G_MBLCLPDI_00222, G_MBLCLPDI_00367, G_MBLCLPDI_00873